One subsystem of AGORA2 Lactococcus garvieae DCC43, a genome-scale metabolic model of Lactococcus garvieae DCC43, version 2.01: 3 reactions and 4 genes.
Reactions are grouped by the subsystem they have in other AGORA2 strains.

reaction | equation | compartment | EC | gene rule | PMID
fumarate reductase | Fumarate + Ubiquinol-8 → Ubiquinone-8 + Succinate | cytoplasm | 1.3.99.1 | - | -
malic enzyme (NAD) | L-malate + Nicotinamide adenine dinucleotide → Carbon dioxide + Nicotinamide adenine dinucleotide - reduced + Pyruvate | cytoplasm | 1.1.1.38 | C426_RS10515 or WP_003136774.1 | -
ITP oxaloacetate carboxy lyase adding ITP phosphoenolpyruvate forming, irreversible | ITP(3-) + Oxaloacetate → Carbon dioxide + IDP(3-) + Phosphoenolpyruvate | cytoplasm | - | WP_003136538.1 or C426_RS09490 | -

Subsystem: Citric acid cycle